A KEGG organism pathway
Organism: Methanobacterium sp. MB1 (Prokaryotes > Archaea > Methanobacteriota > Methanobacterium)
Derived from the reference map by orthology, which does not show that the pathway is active here.

Reactions
* Acetyl-CoA <=> Acetoacetyl-CoA. 2 Acetyl-CoA <=> CoA + Acetoacetyl-CoA (R00238, EC 2.3.1.9). Catalysed by acetyl-CoA C-acetyltransferase: MBMB1_0743.
* Acetoacetyl-CoA + Acetyl-CoA => (S)-3-Hydroxy-3-methylglutaryl-CoA. (S)-3-Hydroxy-3-methylglutaryl-CoA + CoA <=> Acetyl-CoA + H2O + Acetoacetyl-CoA (R01978, EC 2.3.3.10). Catalysed by hydroxymethylglutaryl-CoA synthase: MBMB1_0744.
* L-Glutamate => 4-Aminobutanoate. L-Glutamate <=> 4-Aminobutanoate + CO2 (R00261, EC 4.1.1.15). Catalysed by glutamate decarboxylase: GAD2 (MBMB1_0906).
* Succinate <=> Fumarate. Quinone + Succinate <=> Hydroquinone + Fumarate (R02164, EC 1.3.5.1). Catalysed by succinate dehydrogenase flavoprotein subunit: sdhA (MBMB1_1306); succinate dehydrogenase iron-sulfur subunit: MBMB1_1307.
* Pyruvate => (S)-2-Acetolactate. (S)-2-Acetolactate + CO2 <=> 2 Pyruvate (R00226, EC 2.2.1.6). Catalysed by acetolactate synthase I/II/III large subunit: MBMB1_1471, ilvB (MBMB1_2058); acetolactate synthase I/III small subunit: ilvH (MBMB1_2057).
* Pyruvate => Acetyl-CoA. 2 Reduced ferredoxin + Acetyl-CoA + CO2 + 2 H+ <=> 2 Oxidized ferredoxin + Pyruvate + CoA (R01196, EC 1.2.7.1, 1.2.7.11). Catalysed by pyruvate ferredoxin oxidoreductase alpha subunit: porA (MBMB1_1540); pyruvate ferredoxin oxidoreductase beta subunit: porB (MBMB1_1541); pyruvate ferredoxin oxidoreductase delta subunit: MBMB1_1539; pyruvate ferredoxin oxidoreductase gamma subunit: porC (MBMB1_1538); 2-oxoglutarate/2-oxoacid ferredoxin oxidoreductase subunit alpha: MBMB1_0181, korA (MBMB1_0215); 2-oxoglutarate/2-oxoacid ferredoxin oxidoreductase subunit beta: MBMB1_0182, korB (MBMB1_0216).

Compounds on the reference map, across all species
Pyruvate; Acetyl-CoA; L-Glutamate; 2-Oxoglutarate; Succinate; Succinyl-CoA; Fumarate; Methanol; Butanoyl-CoA; Acetoacetate; Acetone; Succinate semialdehyde; Butanoic acid; Acetoacetyl-CoA; 4-Aminobutanoate; (S)-3-Hydroxy-3-methylglutaryl-CoA; (R)-Malate; Diacetyl; (R)-Acetoin; Crotonoyl-CoA; 4-Hydroxybutanoic acid; (R)-3-Hydroxybutanoate; (S)-3-Hydroxybutanoyl-CoA; Maleic acid; Butanal; (S)-Acetoin; Propan-2-ol; Vinylacetyl-CoA; Glutaconyl-1-CoA; Butanoylphosphate; 2-Hydroxyglutarate; (R,R)-Butane-2,3-diol; (S,S)-Butane-2,3-diol; 2-Hydroxyglutaryl-CoA; (R)-3-Hydroxybutanoyl-CoA; (R)-3-((R)-3-Hydroxybutanoyloxy)butanoate; (S)-2-Acetolactate; 1-Butanol; Poly-beta-hydroxybutyrate; 3-Butynoate; 3-Butyn-1-al; 3-Butyn-1-ol; 4-Hydroxybutyryl-CoA; Methyl acetate; meso-2,3-Butanediol; Propane; Butane

Name of this pathway: Butanoate metabolism - Methanobacterium sp. MB1
KEGG pathway meth00650
Class: Metabolism > Carbohydrate metabolism

Related pathways
* Glycolysis / Gluconeogenesis; Citrate cycle (TCA cycle); Alanine, aspartate and glutamate metabolism; Arginine and proline metabolism; Pyruvate metabolism; Vitamin B6 metabolism
